pyrimidine deoxyribonucleotides de novo biosynthesis III in an organism or community that the file does not name
Subsystem of filtered-Reactions.tbl (DriesClose/Validation-PaRMMoSaHN), a genome-scale metabolic model of an organism or community that the file does not name. It holds 19 reactions and 3 genes.

1. ATP:2'-deoxy-5-hydroxymethylcytidine-5'-diphosphate phosphotransferase (rxn00107_c0), EC 2.7.4.6
   ATP + 2'-Deoxy-5-hydroxymethylcytidine-5'-diphosphate <-> ADP + 2'-Deoxy-5-hydroxymethylcytidine-5'-triphosphate  (cytosol)
   Genes: HFBJIN_01030

2. ATP:UDP phosphotransferase (rxn00117_c0), EC 2.7.4.6
   ATP + UDP <-> ADP + UTP  (cytosol)
   Genes: HFBJIN_01030

3. ATP:GDP phosphotransferase (rxn00237_c0), EC 2.7.4.6
   ATP + GDP <-> ADP + GTP  (cytosol)
   Genes: HFBJIN_01030

4. ATP:nucleoside-diphosphate phosphotransferase (rxn00238_c0), EC 2.7.4.6
   ATP + NDP <-> ADP + NTP  (cytosol)
   Genes: HFBJIN_01030

5. ATP:CDP phosphotransferase (rxn00409_c0), EC 2.7.4.6
   ATP + CDP <-> ADP + CTP  (cytosol)
   Genes: HFBJIN_01030

6. ATP:IDP phosphotransferase (rxn00515_c0), EC 2.7.4.6
   ATP + IDP <-> ADP + ITP  (cytosol)
   Genes: HFBJIN_01030

7. ATP:dTMP phosphotransferase (rxn01513_c0), EC 2.7.4.12, 2.7.4.13, 2.7.4.9
   H+ + ATP + dTMP <-> ADP + dTDP  (cytosol)
   Genes: HFBJIN_00725

8. ATP:dTDP phosphotransferase (rxn01512_c0), EC 2.7.4.6
   ATP + dTDP <-> ADP + TTP  (cytosol)
   Genes: HFBJIN_01030

9. ATP:dUMP phosphotransferase (rxn01517_c0), EC 2.7.4.12, 2.7.4.13, 2.7.4.9
   H+ + ATP + dUMP <-> ADP + dUDP  (cytosol)
   Genes: HFBJIN_00725

10. ATP:dUDP phosphotransferase (rxn01678_c0), EC 2.7.4.6
   ATP + dUDP <-> ADP + dUTP  (cytosol)
   Genes: HFBJIN_01030

11. ATP:dIDP phosphotransferase (rxn02517_c0), EC 2.7.4.6
   ATP + dIDP <-> ADP + dITP  (cytosol)
   Genes: HFBJIN_01030

12. ATP:dADP phosphotransferase (rxn00839_c0), EC 2.7.4.6
   ATP + dADP <-> ADP + dATP  (cytosol)
   Genes: HFBJIN_01030

13. ATP:dGDP phosphotransferase (rxn01353_c0), EC 2.7.4.6
   ATP + dGDP <-> ADP + dGTP  (cytosol)
   Genes: HFBJIN_01030

14. ATP:dCDP phosphotransferase (rxn01673_c0), EC 2.7.4.6
   ATP + dCDP <-> ADP + dCTP  (cytosol)
   Genes: HFBJIN_01030

15. 2'-Deoxyadenosine 5'-diphosphate:oxidized-thioredoxin 2'-oxidoreductase (rxn05231_c0), EC 1.17.4.1
   ADP + trdrd -> H2O + dADP + trdox  (cytosol)
   Genes: HFBJIN_01145

16. 2'-Deoxyribonucleoside diphosphate:oxidized-thioredoxin 2'-oxidoreductase (rxn06641_c0), EC 1.17.4.1
   H2O + trdox + 2'-Deoxyribonucleoside diphosphate <-> trdrd + Ribonucleoside diphosphate  (cytosol)
   Genes: HFBJIN_01145

17. 2'-Deoxyguanosine 5'-diphosphate:oxidized-thioredoxin 2'-oxidoreductase (rxn05233_c0), EC 1.17.4.1
   GDP + trdrd -> H2O + dGDP + trdox  (cytosol)
   Genes: HFBJIN_01145

18. 2'-Deoxyuridine 5'-diphosphate:oxidized-thioredoxin 2'-oxidoreductase (rxn06075_c0), EC 1.17.4.1
   UDP + trdrd -> H2O + dUDP + trdox  (cytosol)
   Genes: HFBJIN_01145

19. 2'-Deoxycytidine diphosphate:oxidized-thioredoxin 2'-oxidoreductase (rxn06076_c0), EC 1.17.4.1
   CDP + trdrd -> H2O + dCDP + trdox  (cytosol)
   Genes: HFBJIN_01145